One subsystem of AGORA2 Acinetobacter calcoaceticus DSM 30006 CIP 81 8, a genome-scale metabolic model of Acinetobacter calcoaceticus DSM 30006 CIP 81 8, version 2.01: 9 reactions and 15 genes.

reaction | equation | compartment | EC | gene rule | PMID
Acetyl Coenzyme A C-Acetyltransferase | 2 Acetyl-CoA ⇌ Acetoacetyl-CoA + CoA | cytosol | 2.3.1.9 | (F936_RS18045 or F936_RS04145 or F936_RS10585 or F936_RS18090 or F936_RS08030) or (F936_RS08900 or F936_RS10585 or F936_RS18090 or F936_RS18045 or F936_RS08030 or F936_RS12310 or F936_RS09090 or F936_RS04145) | -
anthranilate synthase | chorismate + L-glutamine → anthranilate + L-glutamate + H+ + Pyruvate | cytosol | 4.1.3.27 | F936_RS06360 and F936_RS04300 | -
anthranilate phosphoribosyltransferase | anthranilate + 5-Phospho-alpha-D-ribose 1-diphosphate → Diphosphate + N-(5-Phospho-D-ribosyl)anthranilate | cytosol | 2.4.2.18 | F936_RS06355 | -
phosphoribosylanthranilate isomerase | N-(5-Phospho-D-ribosyl)anthranilate ⇌ 1-(2-Carboxyphenylamino)-1-deoxy-D-ribulose 5-phosphate | cytosol | 5.3.1.24 | F936_RS18205 | -
indole-3-glycerol-phosphate synthase | 1-(2-Carboxyphenylamino)-1-deoxy-D-ribulose 5-phosphate + H+ → C-(3-Indolyl)-glycerol 3-phosphate + CO2 + H2O | cytosol | 4.1.1.48 | F936_RS06350 | -
tryptophan synthase (indoleglycerol phosphate) | C-(3-Indolyl)-glycerol 3-phosphate + L-serine → Glyceraldehyde 3-phosphate + H2O + L-tryptophan | cytosol | 4.2.1.20 | F936_RS18175 and F936_RS18200 | -
(1S,2R)-1-C-(indol-3-yl)glycerol 3-phosphate | C-(3-Indolyl)-glycerol 3-phosphate ⇌ Glyceraldehyde 3-phosphate + Indole | cytosol | 4.2.1.20 | F936_RS18175 and F936_RS18200 | -
tryptophan synthase (indole) | Indole + L-serine → H2O + L-tryptophan | cytosol | 4.2.1.122, 4.2.1.20 | F936_RS18175 and F936_RS18200 | -
anthranilate synthase 2 | chorismate + Ammonium → anthranilate + H2O + H+ + Pyruvate | cytosol | 4.1.3.27 | F936_RS06360 and F936_RS04300 | -

Genes: F936_RS18045, F936_RS04145, F936_RS10585, F936_RS18090, F936_RS08030, F936_RS08900, F936_RS12310, F936_RS09090, F936_RS06355, F936_RS06360, F936_RS04300, F936_RS06350, F936_RS18205, F936_RS18175, F936_RS18200

Subsystem: Tryptophan metabolism